Reactions with no subsystem in an organism or community that the file does not name (part 2 of 2)
Subsystem of acIII-FNE-F8_SEED_model (celawson87/reverseEcology), a genome-scale metabolic model of an organism or community that the file does not name. It holds 264 reactions and 203 genes.

138. 12-methyl-tridecanoyl-ACP:malonyl-[acyl-carrier-protein] C-acyltransferase (decarboxylating), EC 2.3.1.0
   H+ + 12-methyl-tridecanoyl-ACP + Malonyl-acyl-carrierprotein- -> ACP + CO2 + 14-methyl-3-oxo-pentadecanoyl-ACP  (cytosol_0)
   Genes: (acIII-FNE-F8_CDS_4484 or acIII-FNE-F8_CDS_3895) and acIII-FNE-F8_CDS_3897

139. 14-methyl-3-oxo-pentadecanoyl-ACP:NADP+ oxidoreductase, EC 1.1.1.0
   H+ + 14-methyl-3-oxo-pentadecanoyl-ACP + NADPH <-> NADP + 14-methyl-3-hydroxy-pentadecanoyl-ACP  (cytosol_0)
   Genes: acIII-FNE-F8_CDS_3241 or acIII-FNE-F8_CDS_3187 or acIII-FNE-F8_CDS_4707 or acIII-FNE-F8_CDS_3672 or acIII-FNE-F8_CDS_3464 or acIII-FNE-F8_CDS_4743 or acIII-FNE-F8_CDS_3011 or acIII-FNE-F8_CDS_3285 or acIII-FNE-F8_CDS_2656 or acIII-FNE-F8_CDS_2495 or acIII-FNE-F8_CDS_3352 or acIII-FNE-F8_CDS_3288 or acIII-FNE-F8_CDS_3192

140. NAD kinase (dTTP), EC 2.7.1.23
   TTP + NAD <-> NADP + dTDP  (cytosol_0)
   Genes: acIII-FNE-F8_CDS_4830

141. Octodecanoyl-ACP:NADP+ oxidoreductase (A-specific), EC 1.3.1.0
   H+ + trans-Octodec-2-enoyl-ACP + NADPH -> NADP + Octodecanoyl-ACP  (cytosol_0)
   Genes: acIII-FNE-F8_CDS_3692

142. myristoyl-lipoteichoic acid synthesis (n=24), linked, N-acetylglucosamine substituted, EC 2.7.8.-
   Myristoyllipoteichoic acid (n=24), linked, unsubstituted + 24 UDP-N-acetylglucosamine <-> 24 UDP + Myristoyllipoteichoic acid (n=24), linked, N-acetyl-D-glucosamine  (cytosol_0)
   Genes: acIII-FNE-F8_CDS_4006

143. Lysophospholipase L2 (2-acylglycerophosphoethanolamine, n-C14:1), EC 3.1.1.5
   H2O + 2-Acyl-sn-glycero-3-phosphoethanolamine tetradec-7-enoyl -> H+ + Glycerophosphoethanolamine + tetradecenoate  (cytosol_0)
   Genes: acIII-FNE-F8_CDS_3225

144. FACOAL150(ISO), EC 6.2.1.3
   H+ + ATP + CoA + fa3 -> AMP + PPi + fa3coa  (cytosol_0)
   Genes: acIII-FNE-F8_CDS_4655 or acIII-FNE-F8_CDS_2982 or acIII-FNE-F8_CDS_2276

145. Undecaprenyl-diphospho-N-acetylmuramoyl-(N-acetylglucosamine)-, EC 6.3.1.2
   ATP + NH3 + Undecaprenyl-diphospho-N-acetylmuramoyl--N-acetylglucosamine-L-ala-D-glu-meso-2-6-diaminopimeloyl-D-ala-D-ala -> H+ + Phosphate + Undecaprenyl-diphospho-N-acetylmuramoyl-(N-acetylglucosamine)-L-alanyl-D-glutaminyl-meso-2,6-diaminopimeloyl-D-alanyl-D-alanine + ADP  (cytosol_0)
   Genes: acIII-FNE-F8_CDS_3807 or acIII-FNE-F8_CDS_3809 or acIII-FNE-F8_CDS_3287

146. rxn03931, EC 3.7.1.-
   H2O + DKDI -> H+ + DKH  (cytosol_0)
   Genes: acIII-FNE-F8_CDS_3547

147. ATP:5-dehydro-2-deoxy-D-gluconate 6-phosphotransferase, EC 2.7.1.92
   ATP + DKH <-> DKHP + ADP  (cytosol_0)
   Genes: acIII-FNE-F8_CDS_3548 and acIII-FNE-F8_CDS_3550

148. Protein biosynthesis
   -> Protein biosynthesis  (cytosol_0)
   Genes: acIII-FNE-F8_CDS_2891 and acIII-FNE-F8_CDS_2796 and acIII-FNE-F8_CDS_2795 and acIII-FNE-F8_CDS_2799 and acIII-FNE-F8_CDS_2809 and acIII-FNE-F8_CDS_3067 and acIII-FNE-F8_CDS_2659 and acIII-FNE-F8_CDS_2798 and acIII-FNE-F8_CDS_2807 and acIII-FNE-F8_CDS_2808 and unknown genes and acIII-FNE-F8_CDS_3766 and acIII-FNE-F8_CDS_4551 and acIII-FNE-F8_CDS_2463 and acIII-FNE-F8_CDS_4170 and acIII-FNE-F8_CDS_2815 and unknown gene and acIII-FNE-F8_CDS_2803 and acIII-FNE-F8_CDS_4225 and unknown gene and acIII-FNE-F8_CDS_2786 and acIII-FNE-F8_CDS_2464 and acIII-FNE-F8_CDS_3417 and acIII-FNE-F8_CDS_2455 and unknown gene and acIII-FNE-F8_CDS_2793 and acIII-FNE-F8_CDS_3720 and acIII-FNE-F8_CDS_3324 and acIII-FNE-F8_CDS_2782 and acIII-FNE-F8_CDS_2806 and acIII-FNE-F8_CDS_3085 and acIII-FNE-F8_CDS_2781 and acIII-FNE-F8_CDS_3378 and acIII-FNE-F8_CDS_3047 and acIII-FNE-F8_CDS_2467 and acIII-FNE-F8_CDS_2466 and acIII-FNE-F8_CDS_4265 and acIII-FNE-F8_CDS_3234 and acIII-FNE-F8_CDS_2787 and acIII-FNE-F8_CDS_2810 and unknown genes and acIII-FNE-F8_CDS_3069 and acIII-FNE-F8_CDS_2802 and acIII-FNE-F8_CDS_2801 and acIII-FNE-F8_CDS_4177 and acIII-FNE-F8_CDS_2816 and acIII-FNE-F8_CDS_4615 and acIII-FNE-F8_CDS_2805 and acIII-FNE-F8_CDS_2800 and acIII-FNE-F8_CDS_2797 and acIII-FNE-F8_CDS_3416 and acIII-FNE-F8_CDS_2794 and acIII-FNE-F8_CDS_4373 and acIII-FNE-F8_CDS_3747 and acIII-FNE-F8_CDS_4705 and acIII-FNE-F8_CDS_4095 and acIII-FNE-F8_CDS_3418 and acIII-FNE-F8_CDS_3370 and acIII-FNE-F8_CDS_3045 and acIII-FNE-F8_CDS_4333 and acIII-FNE-F8_CDS_2811 and acIII-FNE-F8_CDS_2804 and unknown genes and acIII-FNE-F8_CDS_3750 and acIII-FNE-F8_CDS_3066 and acIII-FNE-F8_CDS_3379 and acIII-FNE-F8_CDS_4017 and acIII-FNE-F8_CDS_2812 and acIII-FNE-F8_CDS_4245 and acIII-FNE-F8_CDS_2788 and acIII-FNE-F8_CDS_3046 and acIII-FNE-F8_CDS_4250 and acIII-FNE-F8_CDS_2784 and acIII-FNE-F8_CDS_4169

149. anteisoheptadecanoyl-lipoteichoic acid synthesis (n=24), linked, N-acetylglucosamine substituted, EC 2.7.8.-
   24 UDP-N-acetylglucosamine + Anteisoheptadecanoyllipoteichoic acid (n=24), linked, unsubstituted <-> 24 UDP + Anteisoheptadecanoyllipoteichoic acid (n=24), linked, N-acetyl-D-glucosamine  (cytosol_0)
   Genes: acIII-FNE-F8_CDS_4006

150. 6-methyl-trans-hept-2-enoyl-ACP:NADP+ oxidoreductase (A-specific), EC 1.3.1.0
   H+ + 6-methyl-trans-hept-2-enoyl-ACP + NADPH -> NADP + 6-methyl-heptanoyl-ACP  (cytosol_0)
   Genes: acIII-FNE-F8_CDS_3692

151. 6-methyl-heptanoyl-ACP:malonyl-[acyl-carrier-protein] C-acyltransferase (decarboxylating), EC 2.3.1.0
   H+ + Malonyl-acyl-carrierprotein- + 6-methyl-heptanoyl-ACP -> 8-methyl-3-oxo-nonanoyl-ACP + ACP + CO2  (cytosol_0)
   Genes: (acIII-FNE-F8_CDS_4484 or acIII-FNE-F8_CDS_3895) and acIII-FNE-F8_CDS_3897

152. 8-methyl-3-oxo-nonanoyl-ACP:NADP+ oxidoreductase, EC 1.1.1.0
   8-methyl-3-oxo-nonanoyl-ACP + H+ + NADPH <-> 8-methyl-3-hydroxy-nonanoyl-ACP + NADP  (cytosol_0)
   Genes: acIII-FNE-F8_CDS_3241 or acIII-FNE-F8_CDS_3187 or acIII-FNE-F8_CDS_4707 or acIII-FNE-F8_CDS_3672 or acIII-FNE-F8_CDS_3464 or acIII-FNE-F8_CDS_4743 or acIII-FNE-F8_CDS_3011 or acIII-FNE-F8_CDS_3285 or acIII-FNE-F8_CDS_2656 or acIII-FNE-F8_CDS_2495 or acIII-FNE-F8_CDS_3352 or acIII-FNE-F8_CDS_3288 or acIII-FNE-F8_CDS_3192

153. DNA replication
   -> DNA replication  (cytosol_0)
   Genes: acIII-FNE-F8_CDS_3092 and acIII-FNE-F8_CDS_3091 and acIII-FNE-F8_CDS_3926 and unknown genes and acIII-FNE-F8_CDS_4262 and acIII-FNE-F8_CDS_3068 and acIII-FNE-F8_CDS_4823 and unknown gene and acIII-FNE-F8_CDS_4573 and acIII-FNE-F8_CDS_4824 and acIII-FNE-F8_CDS_3791 and acIII-FNE-F8_CDS_4575 and acIII-FNE-F8_CDS_3087 and acIII-FNE-F8_CDS_4593 and acIII-FNE-F8_CDS_2748 and acIII-FNE-F8_CDS_3088 and acIII-FNE-F8_CDS_3722 and unknown gene and acIII-FNE-F8_CDS_3422 and acIII-FNE-F8_CDS_3790

154. Lysophospholipase L2 (2-acylglycerophosphoglycerol, n-C14:1), EC 3.1.1.5
   H2O + 2-Acyl-sn-glycero-3-phosphoglycerol tetradec-7-enoyl -> H+ + tetradecenoate + Glycerophosphoglycerol  (cytosol_0)
   Genes: acIII-FNE-F8_CDS_3225

155. 1-octadec-7-enoyl-sn-glycerol 3-phosphate O-acyltransferase (n-C18:1), EC 2.3.1.51
   1-octadec-11-enoyl-sn-glycerol 3-phosphate + Octadecenoyl-ACP -> ACP + 1,2-dioctadec-11-enoyl-sn-glycerol 3-phosphate  (cytosol_0)
   Genes: acIII-FNE-F8_CDS_4298

156. CDP-diacylglycerol synthetase (n-C18:1), EC 2.7.7.41
   1,2-dioctadec-11-enoyl-sn-glycerol 3-phosphate + CTP <-> CDP-1,2-dioctadec-11-enoylglycerol + PPi  (cytosol_0)
   Genes: acIII-FNE-F8_CDS_3443

157. 14-methyl-trans-pentadec-2-enoyl-ACP:NADP+ oxidoreductase (A-specific), EC 1.3.1.0
   14-methyl-trans-pentadec-2-enoyl-ACP + H+ + NADPH -> 14-methyl-pentadecanoyl-ACP + NADP  (cytosol_0)
   Genes: acIII-FNE-F8_CDS_3692

158. succinate dehyrdogenase
   Ubiquinone-8 + FADH2 -> FAD + Ubiquinol-8  (cytosol_0)
   Genes: (acIII-FNE-F8_CDS_4547 and acIII-FNE-F8_CDS_4546) or acIII-FNE-F8_CDS_4544 or acIII-FNE-F8_CDS_4545

159. 1-tetradecanoyl-sn-glycerol 3-phosphate O-acyltransferase (n-C12:0), EC 2.3.1.51
   1-dodecanoyl-sn-glycerol 3-phosphate + Dodecanoyl-ACP -> 1,2-didodecanoyl-sn-glycerol 3-phosphate + ACP  (cytosol_0)
   Genes: acIII-FNE-F8_CDS_4298

160. CDP-diacylglycerol synthetase (n-C12:0), EC 2.7.7.41
   1,2-didodecanoyl-sn-glycerol 3-phosphate + CTP <-> PPi + CDP-1,2-didodecanoylglycerol  (cytosol_0)
   Genes: acIII-FNE-F8_CDS_3443

161. Lysophospholipase L1 (2-acylglycerophosphoethanolamine, n-C18:0) (periplasm), EC 3.1.1.5
   H+ + H2O + L-2-Lysophosphatidylethanolamine -> ocdca + Glycerophosphoethanolamine  (cytosol_0)
   Genes: acIII-FNE-F8_CDS_3225

162. 13-methyl-trans-tetra-dec-2-enoyl-ACP:NADP+ oxidoreductase (A-specific), EC 1.3.1.0
   H+ + 13-methyl-trans-tetra-dec-2-enoyl-ACP + NADPH -> 13-methyl-tetra-decanoyl-ACP + NADP  (cytosol_0)
   Genes: acIII-FNE-F8_CDS_3692

163. 13-methyl-tetra-decanoyl-ACP:malonyl-[acyl-carrier-protein] C-acyltransferase (decarboxylating), EC 2.3.1.0
   13-methyl-tetra-decanoyl-ACP + H+ + Malonyl-acyl-carrierprotein- -> 15-methyl-3-oxo-hexa-decanoyl-ACP + ACP + CO2  (cytosol_0)
   Genes: (acIII-FNE-F8_CDS_4484 or acIII-FNE-F8_CDS_3895) and acIII-FNE-F8_CDS_3897

164. 15-methyl-3-oxo-hexa-decanoyl-ACP:NADP+ oxidoreductase, EC 1.1.1.0
   15-methyl-3-oxo-hexa-decanoyl-ACP + H+ + NADPH <-> NADP + 15-methyl-3-hydroxy-hexa-decanoyl-ACP  (cytosol_0)
   Genes: acIII-FNE-F8_CDS_3241 or acIII-FNE-F8_CDS_3187 or acIII-FNE-F8_CDS_4707 or acIII-FNE-F8_CDS_3672 or acIII-FNE-F8_CDS_3464 or acIII-FNE-F8_CDS_4743 or acIII-FNE-F8_CDS_3011 or acIII-FNE-F8_CDS_3285 or acIII-FNE-F8_CDS_2656 or acIII-FNE-F8_CDS_2495 or acIII-FNE-F8_CDS_3352 or acIII-FNE-F8_CDS_3288 or acIII-FNE-F8_CDS_3192

165. 2-Acetolactate methylmutase, EC 5.4.99.3
   ALCTT <-> 2-Oxo-3-hydroxyisovalerate  (cytosol_0)
   Genes: acIII-FNE-F8_CDS_4400

166. PPTT, EC 2.5.1.33
   pendp + Isopentenyldiphosphate -> all-trans-Hexaprenyl diphosphate + PPi  (cytosol_0)
   Genes: acIII-FNE-F8_CDS_3341

167. trans-hexaprenyltranstransferase, EC 2.5.1.30
   all-trans-Hexaprenyl diphosphate + Isopentenyldiphosphate -> all-trans-Heptaprenyl diphosphate + PPi  (cytosol_0)
   Genes: acIII-FNE-F8_CDS_3341

168. rxn12008, EC 2.5.1.-
   Isopentenyldiphosphate + all-trans-Heptaprenyl diphosphate -> Farnesylfarnesylgeraniol + PPi  (cytosol_0)
   Genes: acIII-FNE-F8_CDS_3341

169. (E)-octaprenyl-diphosphate:isopentenyl-diphosphate, EC 2.5.1.11
   Isopentenyldiphosphate + Farnesylfarnesylgeraniol -> PPi + Solanesyl diphosphate  (cytosol_0)
   Genes: acIII-FNE-F8_CDS_3341

170. 4-methyl-trans-hex-2-enoyl-ACP:NADP+ oxidoreductase (A-specific), EC 1.3.1.0
   H+ + 4-methyl-trans-hex-2-enoyl-ACP + NADPH -> NADP + 4-methyl-hexanoyl-ACP  (cytosol_0)
   Genes: acIII-FNE-F8_CDS_3692

171. 4-methyl-hexanoyl-ACP:malonyl-[acyl-carrier-protein] C-acyltransferase (decarboxylating), EC 2.3.1.0
   H+ + Malonyl-acyl-carrierprotein- + 4-methyl-hexanoyl-ACP -> ACP + CO2 + 6-methyl-3-oxo-octanoyl-ACP  (cytosol_0)
   Genes: (acIII-FNE-F8_CDS_4484 or acIII-FNE-F8_CDS_3895) and acIII-FNE-F8_CDS_3897

172. 6-methyl-3-oxo-octanoyl-ACP:NADP+ oxidoreductase, EC 1.1.1.0
   H+ + 6-methyl-3-oxo-octanoyl-ACP + NADPH <-> 6-methyl-3-hydroxy-octanoyl-ACP + NADP  (cytosol_0)
   Genes: acIII-FNE-F8_CDS_3241 or acIII-FNE-F8_CDS_3187 or acIII-FNE-F8_CDS_4707 or acIII-FNE-F8_CDS_3672 or acIII-FNE-F8_CDS_3464 or acIII-FNE-F8_CDS_4743 or acIII-FNE-F8_CDS_3011 or acIII-FNE-F8_CDS_3285 or acIII-FNE-F8_CDS_2656 or acIII-FNE-F8_CDS_2495 or acIII-FNE-F8_CDS_3352 or acIII-FNE-F8_CDS_3288 or acIII-FNE-F8_CDS_3192

173. palmitoyl-1-acylglycerol-3-phosphate O-acyltransferase, EC 2.3.1.51
   Palmitoyl-CoA + 1-hexadecanoyl-sn-glycerol 3-phosphate -> 1,2-dihexadecanoyl-sn-glycerol 3-phosphate + CoA  (cytosol_0)
   Genes: acIII-FNE-F8_CDS_4298

174. CDP-diacylglycerol synthetase (n-C16:0), EC 2.7.7.41
   1,2-dihexadecanoyl-sn-glycerol 3-phosphate + CTP <-> PPi + CDP-1,2-dihexadecanoylglycerol  (cytosol_0)
   Genes: acIII-FNE-F8_CDS_3443

175. isohexadecanoyl-lipoteichoic acid synthesis (n=24), linked, N-acetylglucosamine substituted, EC 2.7.8.-
   Isohexadecanoyllipoteichoic acid (n=24), linked, unsubstituted + 24 UDP-N-acetylglucosamine <-> 24 UDP + Isohexadecanoyllipoteichoic acid (n=24), linked, N-acetyl-D-glucosamine  (cytosol_0)
   Genes: acIII-FNE-F8_CDS_4006

176. stearoyl-lipoteichoic acid synthesis (n=24), linked, N-acetylglucosamine substituted, EC 2.7.8.-
   Stearoyllipoteichoic acid (n=24), linked, unsubstituted + 24 UDP-N-acetylglucosamine <-> 24 UDP + Stearoyllipoteichoic acid (n=24), linked, N-acetyl-D-glucosamine  (cytosol_0)
   Genes: acIII-FNE-F8_CDS_4006

177. FACOAL160(ISO), EC 6.2.1.3
   H+ + ATP + fa6 + CoA -> AMP + PPi + fa6coa  (cytosol_0)
   Genes: acIII-FNE-F8_CDS_4655 or acIII-FNE-F8_CDS_2982 or acIII-FNE-F8_CDS_2276

178. 14-methyl-trans-hexa-dec-2-enoyl-ACP:NADP+ oxidoreductase (A-specific), EC 1.3.1.0
   14-methyl-trans-hexa-dec-2-enoyl-ACP + H+ + NADPH -> 14-methyl-hexa-decanoyl-ACP + NADP  (cytosol_0)
   Genes: acIII-FNE-F8_CDS_3692

179. Dihydrolipoamide:NAD+ oxidoreductase, EC 1.8.1.4
   Dihydrolipoamide + NAD <-> Lipoamide + H+ + NADH  (cytosol_0)
   Genes: acIII-FNE-F8_CDS_4528 or acIII-FNE-F8_CDS_3802

180. Sulfate adenyltransferase, EC 2.7.7.4
   ATP + Sulfate + H2O + GTP <-> APS + Phosphate + PPi + GDP  (cytosol_0)
   Genes: acIII-FNE-F8_CDS_2717 and acIII-FNE-F8_CDS_2716

181. RNA transcription
   -> RNA transcription  (cytosol_0)
   Genes: unknown gene and acIII-FNE-F8_CDS_3797 and acIII-FNE-F8_CDS_3084 and unknown gene and acIII-FNE-F8_CDS_2785 and unknown genes and acIII-FNE-F8_CDS_4247 and acIII-FNE-F8_CDS_2819 and unknown gene and acIII-FNE-F8_CDS_4264 and acIII-FNE-F8_CDS_2820 and acIII-FNE-F8_CDS_3965

182. 15-methyl-trans-hexa-dec-2-enoyl-ACP:NADP+ oxidoreductase (A-specific), EC 1.3.1.0
   H+ + 15-methyl-trans-hexa-dec-2-enoyl-ACP + NADPH -> NADP + 15-methyl-hexa-decanoyl-ACP  (cytosol_0)
   Genes: acIII-FNE-F8_CDS_3692

183. 1-hexadecanoyl-sn-glycerol 3-phosphate O-acyltransferase (n-C16:0), EC 2.3.1.51
   1-hexadecanoyl-sn-glycerol 3-phosphate + Palmitoyl-ACP -> ACP + 1,2-dihexadecanoyl-sn-glycerol 3-phosphate  (cytosol_0)
   Genes: acIII-FNE-F8_CDS_4298

184. FACOAL170(ISO), EC 6.2.1.3
   H+ + ATP + CoA + fa11 -> AMP + fa11coa + PPi  (cytosol_0)
   Genes: acIII-FNE-F8_CDS_4655 or acIII-FNE-F8_CDS_2982 or acIII-FNE-F8_CDS_2276

185. citrate hydro-lyase, EC 4.2.1.3
   Citrate <-> Isocitrate  (cytosol_0)
   Genes: unknown genes and acIII-FNE-F8_CDS_3782 and unknown gene and acIII-FNE-F8_CDS_3782

186. NG,NG-Dimethyl-L-arginine dimethylamidohydrolase, EC 3.5.3.18
   NG,NG-Dimethyl-L-arginine + H2O -> (CH3)2NH + Citrulline  (cytosol_0)
   Genes: acIII-FNE-F8_CDS_2741 or acIII-FNE-F8_CDS_3172

187. L-Lactate dehydrogenase (ubiquinone), EC 1.1.2.3
   Ubiquinone-8 + L-Lactate -> Ubiquinol-8 + Pyruvate  (cytosol_0)
   Genes: acIII-FNE-F8_CDS_4729 or acIII-FNE-F8_CDS_4086

188. 2-Acetolactate pyruvate-lyase (carboxylating), EC 2.2.1.6
   ALCTT + TPP <-> 2-Hydroxyethyl-ThPP + Pyruvate  (cytosol_0)
   Genes: acIII-FNE-F8_CDS_4402 and acIII-FNE-F8_CDS_4401

189. (S)-2-Aceto-2-hydroxybutanoate pyruvate-lyase (carboxylating), EC 2.2.1.6
   2-Hydroxyethyl-ThPP + 2-Oxobutyrate <-> 2-Aceto-2-hydroxybutanoate + TPP  (cytosol_0)
   Genes: acIII-FNE-F8_CDS_4402 and acIII-FNE-F8_CDS_4401

190. 8-methyl-trans-dec-2-enoyl-ACP:NADP+ oxidoreductase (A-specific), EC 1.3.1.0
   8-methyl-trans-dec-2-enoyl-ACP + H+ + NADPH -> 8-methyl-decanoyl-ACP + NADP  (cytosol_0)
   Genes: acIII-FNE-F8_CDS_3692

191. 8-methyl-decanoyl-ACP:malonyl-[acyl-carrier-protein] C-acyltransferase (decarboxylating), EC 2.3.1.0
   8-methyl-decanoyl-ACP + H+ + Malonyl-acyl-carrierprotein- -> ACP + CO2 + 10-methyl-3-oxo-dodecanoyl-ACP  (cytosol_0)
   Genes: (acIII-FNE-F8_CDS_4484 or acIII-FNE-F8_CDS_3895) and acIII-FNE-F8_CDS_3897

192. 10-methyl-3-oxo-dodecanoyl-ACP:NADP+ oxidoreductase, EC 1.1.1.0
   H+ + 10-methyl-3-oxo-dodecanoyl-ACP + NADPH <-> 10-methyl-3-hydroxy-dodecanoyl-ACP + NADP  (cytosol_0)
   Genes: acIII-FNE-F8_CDS_3241 or acIII-FNE-F8_CDS_3187 or acIII-FNE-F8_CDS_4707 or acIII-FNE-F8_CDS_3672 or acIII-FNE-F8_CDS_3464 or acIII-FNE-F8_CDS_4743 or acIII-FNE-F8_CDS_3011 or acIII-FNE-F8_CDS_3285 or acIII-FNE-F8_CDS_2656 or acIII-FNE-F8_CDS_2495 or acIII-FNE-F8_CDS_3352 or acIII-FNE-F8_CDS_3288 or acIII-FNE-F8_CDS_3192

193. FACOAL140(ISO), EC 6.2.1.3
   H+ + ATP + fa1 + CoA -> AMP + PPi + fa1coa  (cytosol_0)
   Genes: acIII-FNE-F8_CDS_4655 or acIII-FNE-F8_CDS_2982 or acIII-FNE-F8_CDS_2276

194. MECDPDH
   H+ + 2-C-methyl-D-erythritol2-4-cyclodiphosphate + NADH -> H2O + NAD + 1-Hydroxy-2-methyl-2-butenyl 4-diphosphate  (cytosol_0)
   Genes: acIII-FNE-F8_CDS_3967

195. 12-methyl-trans-tetra-dec-2-enoyl-ACP:NADP+ oxidoreductase (A-specific), EC 1.3.1.0
   H+ + 12-methyl-trans-tetra-dec-2-enoyl-ACP + NADPH -> 12-methyl-tetra-decanoyl-ACP + NADP  (cytosol_0)
   Genes: acIII-FNE-F8_CDS_3692

196. 12-methyl-tetra-decanoyl-ACP:malonyl-[acyl-carrier-protein] C-acyltransferase (decarboxylating), EC 2.3.1.0
   12-methyl-tetra-decanoyl-ACP + H+ + Malonyl-acyl-carrierprotein- -> ACP + CO2 + 14-methyl-3-oxo-hexa-decanoyl-ACP  (cytosol_0)
   Genes: (acIII-FNE-F8_CDS_4484 or acIII-FNE-F8_CDS_3895) and acIII-FNE-F8_CDS_3897

197. 14-methyl-3-oxo-hexa-decanoyl-ACP:NADP+ oxidoreductase, EC 1.1.1.0
   H+ + 14-methyl-3-oxo-hexa-decanoyl-ACP + NADPH <-> 14-methyl-3-hydroxy-hexa-decanoyl-ACP + NADP  (cytosol_0)
   Genes: acIII-FNE-F8_CDS_3241 or acIII-FNE-F8_CDS_3187 or acIII-FNE-F8_CDS_4707 or acIII-FNE-F8_CDS_3672 or acIII-FNE-F8_CDS_3464 or acIII-FNE-F8_CDS_4743 or acIII-FNE-F8_CDS_3011 or acIII-FNE-F8_CDS_3285 or acIII-FNE-F8_CDS_2656 or acIII-FNE-F8_CDS_2495 or acIII-FNE-F8_CDS_3352 or acIII-FNE-F8_CDS_3288 or acIII-FNE-F8_CDS_3192

198. guanylate kinase (GMP:dATP), EC 2.7.4.8
   GMP + dATP <-> dADP + GDP  (cytosol_0)
   Genes: acIII-FNE-F8_CDS_3726

199. 5-methyl-trans-hex-2-enoyl-ACP:NADP+ oxidoreductase (A-specific), EC 1.3.1.0
   H+ + 5-methyl-trans-hex-2-enoyl-ACP + NADPH -> NADP + 5-methyl-hexanoyl-ACP  (cytosol_0)
   Genes: acIII-FNE-F8_CDS_3692

200. 5-methyl-hexanoyl-ACP:malonyl-[acyl-carrier-protein] C-acyltransferase (decarboxylating), EC 2.3.1.0
   H+ + 5-methyl-hexanoyl-ACP + Malonyl-acyl-carrierprotein- -> ACP + CO2 + 7-methyl-3-oxo-octanoyl-ACP  (cytosol_0)
   Genes: (acIII-FNE-F8_CDS_4484 or acIII-FNE-F8_CDS_3895) and acIII-FNE-F8_CDS_3897

201. 7-methyl-3-oxo-octanoyl-ACP:NADP+ oxidoreductase, EC 1.1.1.0
   H+ + 7-methyl-3-oxo-octanoyl-ACP + NADPH <-> NADP + 7-methyl-3-hydroxy-octanoyl-ACP  (cytosol_0)
   Genes: acIII-FNE-F8_CDS_3241 or acIII-FNE-F8_CDS_3187 or acIII-FNE-F8_CDS_4707 or acIII-FNE-F8_CDS_3672 or acIII-FNE-F8_CDS_3464 or acIII-FNE-F8_CDS_4743 or acIII-FNE-F8_CDS_3011 or acIII-FNE-F8_CDS_3285 or acIII-FNE-F8_CDS_2656 or acIII-FNE-F8_CDS_2495 or acIII-FNE-F8_CDS_3352 or acIII-FNE-F8_CDS_3288 or acIII-FNE-F8_CDS_3192

202. FACOAL150(anteiso), EC 6.2.1.3
   H+ + ATP + fa4 + CoA -> AMP + fa4coa + PPi  (cytosol_0)
   Genes: acIII-FNE-F8_CDS_4655 or acIII-FNE-F8_CDS_2982 or acIII-FNE-F8_CDS_2276

203. 10-methyl-trans-dodec-2-enoyl-ACP:NADP+ oxidoreductase (A-specific), EC 1.3.1.0
   H+ + 10-methyl-trans-dodec-2-enoyl-ACP + NADPH -> 10-methyl-dodecanoyl-ACP + NADP  (cytosol_0)
   Genes: acIII-FNE-F8_CDS_3692

204. 10-methyl-dodecanoyl-ACP:malonyl-[acyl-carrier-protein] C-acyltransferase (decarboxylating), EC 2.3.1.0
   10-methyl-dodecanoyl-ACP + H+ + Malonyl-acyl-carrierprotein- -> ACP + CO2 + 12-methyl-3-oxo-tetra-decanoyl-ACP  (cytosol_0)
   Genes: (acIII-FNE-F8_CDS_4484 or acIII-FNE-F8_CDS_3895) and acIII-FNE-F8_CDS_3897

205. 12-methyl-3-oxo-tetra-decanoyl-ACP:NADP+ oxidoreductase, EC 1.1.1.0
   H+ + 12-methyl-3-oxo-tetra-decanoyl-ACP + NADPH <-> 12-methyl-3-hydroxy-tetra-decanoyl-ACP + NADP  (cytosol_0)
   Genes: acIII-FNE-F8_CDS_3241 or acIII-FNE-F8_CDS_3187 or acIII-FNE-F8_CDS_4707 or acIII-FNE-F8_CDS_3672 or acIII-FNE-F8_CDS_3464 or acIII-FNE-F8_CDS_4743 or acIII-FNE-F8_CDS_3011 or acIII-FNE-F8_CDS_3285 or acIII-FNE-F8_CDS_2656 or acIII-FNE-F8_CDS_2495 or acIII-FNE-F8_CDS_3352 or acIII-FNE-F8_CDS_3288 or acIII-FNE-F8_CDS_3192

206. palmitoyl-lipoteichoic acid synthesis (n=24), linked, N-acetylglucosamine substituted, EC 2.7.8.-
   Palmitoyllipoteichoic acid (n=24), linked, unsubstituted + 24 UDP-N-acetylglucosamine <-> 24 UDP + Palmitoyllipoteichoic acid (n=24), linked, N-acetyl-D-glucosamine  (cytosol_0)
   Genes: acIII-FNE-F8_CDS_4006

207. 1-hexadec-7-enoyl-sn-glycerol 3-phosphate O-acyltransferase (n-C16:1), EC 2.3.1.51
   Hexadecenoyl-ACP + 1-hexadec-9-enoyl-sn-glycerol 3-phosphate -> ACP + 1,2-dihexadec-9-enoyl-sn-glycerol 3-phosphate  (cytosol_0)
   Genes: acIII-FNE-F8_CDS_4298

208. CDP-diacylglycerol synthetase (n-C16:1), EC 2.7.7.41
   1,2-dihexadec-9-enoyl-sn-glycerol 3-phosphate + CTP <-> PPi + CDP-1,2-dihexadec-9-enoylglycerol  (cytosol_0)
   Genes: acIII-FNE-F8_CDS_3443

209. 10-methyl-trans-undec-2-enoyl-ACP:NADP+ oxidoreductase (A-specific), EC 1.3.1.0
   H+ + 10-methyl-trans-undec-2-enoyl-ACP + NADPH -> NADP + 10-methyl-undecanoyl-ACP  (cytosol_0)
   Genes: acIII-FNE-F8_CDS_3692

210. 10-methyl-undecanoyl-ACP:malonyl-[acyl-carrier-protein] C-acyltransferase (decarboxylating), EC 2.3.1.0
   H+ + Malonyl-acyl-carrierprotein- + 10-methyl-undecanoyl-ACP -> 12-methyl-3-oxo-tridecanoyl-ACP + ACP + CO2  (cytosol_0)
   Genes: (acIII-FNE-F8_CDS_4484 or acIII-FNE-F8_CDS_3895) and acIII-FNE-F8_CDS_3897

211. 12-methyl-3-oxo-tridecanoyl-ACP:NADP+ oxidoreductase, EC 1.1.1.0
   12-methyl-3-oxo-tridecanoyl-ACP + H+ + NADPH <-> NADP + 12-methyl-3-hydroxy-tridecanoyl-ACP  (cytosol_0)
   Genes: acIII-FNE-F8_CDS_3241 or acIII-FNE-F8_CDS_3187 or acIII-FNE-F8_CDS_4707 or acIII-FNE-F8_CDS_3672 or acIII-FNE-F8_CDS_3464 or acIII-FNE-F8_CDS_4743 or acIII-FNE-F8_CDS_3011 or acIII-FNE-F8_CDS_3285 or acIII-FNE-F8_CDS_2656 or acIII-FNE-F8_CDS_2495 or acIII-FNE-F8_CDS_3352 or acIII-FNE-F8_CDS_3288 or acIII-FNE-F8_CDS_3192

212. adenylate kinase (Inorganic triphosphate), EC 2.7.4.3
   H+ + AMP + Triphosphate <-> PPi + ADP  (cytosol_0)
   Genes: acIII-FNE-F8_CDS_2791

213. Ferredoxin:NADP+ oxidoreductase, EC 1.18.1.2
   H+ + NADP + Reducedferredoxin <-> Oxidizedferredoxin + NADPH  (cytosol_0)
   Genes: acIII-FNE-F8_CDS_3342 or acIII-FNE-F8_CDS_3532

214. isotetradecanoyl-lipoteichoic acid synthesis (n=24), linked, N-acetylglucosamine substituted, EC 2.7.8.-
   Isotetradecanoyllipoteichoic acid (n=24), linked, unsubstituted + 24 UDP-N-acetylglucosamine <-> 24 UDP + Isotetradecanoyllipoteichoic acid (n=24), linked, N-acetyl-D-glucosamine  (cytosol_0)
   Genes: acIII-FNE-F8_CDS_4006

215. 1L-myo-Inositol-1-phosphate lyase (isomerizing), EC 5.5.1.4
   Inositol 1-phosphate <-> D-glucose-6-phosphate  (cytosol_0)
   Genes: acIII-FNE-F8_CDS_3070

216. FACOAL170(anteiso), EC 6.2.1.3
   H+ + ATP + fa12 + CoA -> fa12coa + AMP + PPi  (cytosol_0)
   Genes: acIII-FNE-F8_CDS_4655 or acIII-FNE-F8_CDS_2982 or acIII-FNE-F8_CDS_2276

217. 1-octadecanoyl-sn-glycerol 3-phosphate O-acyltransferase (n-C18:0), EC 2.3.1.51
   Octadecanoyl-ACP + 1-octadecanoyl-sn-glycerol 3-phosphate -> ACP + 1,2-dioctadecanoyl-sn-glycerol 3-phosphate  (cytosol_0)
   Genes: acIII-FNE-F8_CDS_4298

218. isoheptadecanoyl-lipoteichoic acid synthesis (n=24), linked, N-acetylglucosamine substituted, EC 2.7.8.-
   Isoheptadecanoyllipoteichoic acid (n=24), linked, unsubstituted + 24 UDP-N-acetylglucosamine <-> Isoheptadecanoyllipoteichoic acid (n=24), linked, N-acetyl-D-glucosamine + 24 UDP  (cytosol_0)
   Genes: acIII-FNE-F8_CDS_4006

219. Lysophospholipase L2 (2-acylglycerophosphotidate, n-C14:1), EC 3.1.1.5
   H2O + 2-tetradec-7-enoyl-sn-glycerol 3-phosphate -> H+ + Glycerol-3-phosphate + tetradecenoate  (cytosol_0)
   Genes: acIII-FNE-F8_CDS_3225

220. Undecaprenyl-diphospho-N-acetylmuramoyl-(N-acetylglucosamine)-, EC 6.3.1.2
   ATP + NH3 + Undecaprenyl-diphospho-N-acetylmuramoyl-(N-acetylglucosamine)-L-alanyl-D-glutamyl-L-lysyl-D-alanyl-D-alanine -> H+ + Phosphate + Undecaprenyl-diphospho-N-acetylmuramoyl-(N-acetylglucosamine)-L-alanyl-D-glutaminyl-L-lysyl-D-alanyl-D-alanine + ADP  (cytosol_0)
   Genes: acIII-FNE-F8_CDS_3807 or acIII-FNE-F8_CDS_3809 or acIII-FNE-F8_CDS_3287

221. 3-Hydroxy-2-methylpropanoate:NAD+ oxidoreductase, EC 1.1.1.35
   3-Hydroxyisobutyrate + NAD <-> H+ + 3-Oxo-2-methylpropanoate + NADH  (cytosol_0)
   Genes: acIII-FNE-F8_CDS_3779

222. 2-Methyl-3-oxopropanoate:NAD+ oxidoreductase (CoA-propanoylating), EC 1.2.1.27
   3-Oxo-2-methylpropanoate + NAD + CoA <-> Propionyl-CoA + CO2 + NADH  (cytosol_0)
   Genes: acIII-FNE-F8_CDS_3553

223. aldehyde dehydrogenase (aminoacetaldehyde, NAD)
   H2O + NAD + Aminoacetaldehyde -> 2 H+ + NADH + Glycine  (cytosol_0)
   Genes: acIII-FNE-F8_CDS_3902 or acIII-FNE-F8_CDS_4757 or acIII-FNE-F8_CDS_3945 or acIII-FNE-F8_CDS_3484 or acIII-FNE-F8_CDS_3670 or acIII-FNE-F8_CDS_4745 or acIII-FNE-F8_CDS_3944

224. aminopeptidase
   gly-pro-L + H2O -> H+ + L-Proline + Glycine  (cytosol_0)
   Genes: acIII-FNE-F8_CDS_2655 or acIII-FNE-F8_CDS_4127 or (acIII-FNE-F8_CDS_2790 or acIII-FNE-F8_CDS_3812) or (acIII-FNE-F8_CDS_3801 or acIII-FNE-F8_CDS_2539)

225. aminopeptidase, EC 3.4.13.18
   H2O + Ala-Leu -> L-Leucine + L-Alanine  (cytosol_0)
   Genes: acIII-FNE-F8_CDS_2655 or acIII-FNE-F8_CDS_4127 or (acIII-FNE-F8_CDS_2790 or acIII-FNE-F8_CDS_3812) or (acIII-FNE-F8_CDS_3801 or acIII-FNE-F8_CDS_2539)

226. 11-methyl-trans-dodec-2-enoyl-ACP:NADP+ oxidoreductase (A-specific), EC 1.3.1.0
   H+ + 11-methyl-trans-dodec-2-enoyl-ACP + NADPH -> NADP + 11-methyl-dodecanoyl-ACP  (cytosol_0)
   Genes: acIII-FNE-F8_CDS_3692

227. 11-methyl-dodecanoyl-ACP:malonyl-[acyl-carrier-protein] C-acyltransferase (decarboxylating), EC 2.3.1.0
   H+ + Malonyl-acyl-carrierprotein- + 11-methyl-dodecanoyl-ACP -> 13-methyl-3-oxo-tetra-decanoyl-ACP + ACP + CO2  (cytosol_0)
   Genes: (acIII-FNE-F8_CDS_4484 or acIII-FNE-F8_CDS_3895) and acIII-FNE-F8_CDS_3897

228. 13-methyl-3-oxo-tetra-decanoyl-ACP:NADP+ oxidoreductase, EC 1.1.1.0
   13-methyl-3-oxo-tetra-decanoyl-ACP + H+ + NADPH <-> NADP + 13-methyl-3-hydroxy-tetra-decanoyl-ACP  (cytosol_0)
   Genes: acIII-FNE-F8_CDS_3241 or acIII-FNE-F8_CDS_3187 or acIII-FNE-F8_CDS_4707 or acIII-FNE-F8_CDS_3672 or acIII-FNE-F8_CDS_3464 or acIII-FNE-F8_CDS_4743 or acIII-FNE-F8_CDS_3011 or acIII-FNE-F8_CDS_3285 or acIII-FNE-F8_CDS_2656 or acIII-FNE-F8_CDS_2495 or acIII-FNE-F8_CDS_3352 or acIII-FNE-F8_CDS_3288 or acIII-FNE-F8_CDS_3192

229. 1-tetradec-7-enoyl-sn-glycerol 3-phosphate O-acyltransferase (n-C14:1), EC 2.3.1.51
   Tetradecenoyl-ACP + 1-tetradec-7-enoyl-sn-glycerol 3-phosphate -> ACP + 1,2-ditetradec-7-enoyl-sn-glycerol 3-phosphate  (cytosol_0)
   Genes: acIII-FNE-F8_CDS_4298

230. CDP-diacylglycerol synthetase (n-C14:1), EC 2.7.7.41
   1,2-ditetradec-7-enoyl-sn-glycerol 3-phosphate + CTP <-> PPi + CDP-1,2-ditetradec-7-enoylglycerol  (cytosol_0)
   Genes: acIII-FNE-F8_CDS_3443

231. 8-methyl-trans-non-2-enoyl-ACP:NADP+ oxidoreductase (A-specific), EC 1.3.1.0
   8-methyl-trans-non-2-enoyl-ACP + H+ + NADPH -> 8-methyl-nonanoyl-ACP + NADP  (cytosol_0)
   Genes: acIII-FNE-F8_CDS_3692

232. 8-methyl-nonanoyl-ACP:malonyl-[acyl-carrier-protein] C-acyltransferase (decarboxylating), EC 2.3.1.0
   8-methyl-nonanoyl-ACP + H+ + Malonyl-acyl-carrierprotein- -> ACP + 10-methyl-3-oxo-undecanoyl-ACP + CO2  (cytosol_0)
   Genes: (acIII-FNE-F8_CDS_4484 or acIII-FNE-F8_CDS_3895) and acIII-FNE-F8_CDS_3897

233. 10-methyl-3-oxo-undecanoyl-ACP:NADP+ oxidoreductase, EC 1.1.1.0
   H+ + 10-methyl-3-oxo-undecanoyl-ACP + NADPH <-> NADP + 10-methyl-3-hydroxy-undecanoyl-ACP  (cytosol_0)
   Genes: acIII-FNE-F8_CDS_3241 or acIII-FNE-F8_CDS_3187 or acIII-FNE-F8_CDS_4707 or acIII-FNE-F8_CDS_3672 or acIII-FNE-F8_CDS_3464 or acIII-FNE-F8_CDS_4743 or acIII-FNE-F8_CDS_3011 or acIII-FNE-F8_CDS_3285 or acIII-FNE-F8_CDS_2656 or acIII-FNE-F8_CDS_2495 or acIII-FNE-F8_CDS_3352 or acIII-FNE-F8_CDS_3288 or acIII-FNE-F8_CDS_3192

234. anteisopentadecanoyl-lipoteichoic acid synthesis (n=24), linked, N-acetylglucosamine substituted, EC 2.7.8.-
   Anteisopentadecanoyllipoteichoic acid (n=24), linked, unsubstituted + 24 UDP-N-acetylglucosamine <-> 24 UDP + Anteisopentadecanoyllipoteichoic acid (n=24), linked, N-acetyl-D-glucosamine  (cytosol_0)
   Genes: acIII-FNE-F8_CDS_4006

235. Lysophospholipase L1 (2-acylglycerophosphotidate, n-C14:1) (periplasm), EC 3.1.1.5
   H2O + 1-tetradec-7-enoyl-sn-glycerol 3-phosphate -> H+ + Glycerol-3-phosphate + tetradecenoate  (cytosol_0)
   Genes: acIII-FNE-F8_CDS_3225

236. Acetamide amidohydrolase, EC 3.5.1.4
   H2O + Acetamide -> NH3 + Acetate  (cytosol_0)
   Genes: acIII-FNE-F8_CDS_4271

237. 1-tetradecanoyl-sn-glycerol 3-phosphate O-acyltransferase (n-C14:0), EC 2.3.1.51
   1-tetradecanoyl-sn-glycerol 3-phosphate + Myristoyl-ACP -> 1,2-ditetradecanoyl-sn-glycerol 3-phosphate + ACP  (cytosol_0)
   Genes: acIII-FNE-F8_CDS_4298

238. 6-methyl-trans-oct-2-enoyl-ACP:NADP+ oxidoreductase (A-specific), EC 1.3.1.0
   H+ + 6-methyl-trans-oct-2-enoyl-ACP + NADPH -> NADP + 6-methyl-octanoyl-ACP  (cytosol_0)
   Genes: acIII-FNE-F8_CDS_3692

239. 6-methyl-octanoyl-ACP:malonyl-[acyl-carrier-protein] C-acyltransferase (decarboxylating), EC 2.3.1.0
   H+ + 6-methyl-octanoyl-ACP + Malonyl-acyl-carrierprotein- -> ACP + CO2 + 8-methyl-3-oxo-decanoyl-ACP  (cytosol_0)
   Genes: (acIII-FNE-F8_CDS_4484 or acIII-FNE-F8_CDS_3895) and acIII-FNE-F8_CDS_3897

240. 8-methyl-3-oxo-decanoyl-ACP:NADP+ oxidoreductase, EC 1.1.1.0
   H+ + 8-methyl-3-oxo-decanoyl-ACP + NADPH <-> NADP + 8-methyl-3-hydroxy-decanoyl-ACP  (cytosol_0)
   Genes: acIII-FNE-F8_CDS_3241 or acIII-FNE-F8_CDS_3187 or acIII-FNE-F8_CDS_4707 or acIII-FNE-F8_CDS_3672 or acIII-FNE-F8_CDS_3464 or acIII-FNE-F8_CDS_4743 or acIII-FNE-F8_CDS_3011 or acIII-FNE-F8_CDS_3285 or acIII-FNE-F8_CDS_2656 or acIII-FNE-F8_CDS_2495 or acIII-FNE-F8_CDS_3352 or acIII-FNE-F8_CDS_3288 or acIII-FNE-F8_CDS_3192

241. (S,S)-Butane-2,3-diol:NAD+ oxidoreductase, EC 1.1.1.76
   (S,S)-2,3-Butanediol + NAD <-> H+ + NADH + (S)-Acetoin  (cytosol_0)
   Genes: acIII-FNE-F8_CDS_2653 or acIII-FNE-F8_CDS_4379

242. isopentadecanoyl-lipoteichoic acid synthesis (n=24), linked, N-acetylglucosamine substituted, EC 2.7.8.-
   Isopentadecanoyllipoteichoic acid (n=24), linked, unsubstituted + 24 UDP-N-acetylglucosamine <-> Isopentadecanoyllipoteichoic acid (n=24), linked, N-acetyl-D-glucosamine + 24 UDP  (cytosol_0)
   Genes: acIII-FNE-F8_CDS_4006

243. 9-methyl-trans-dec-2-enoyl-ACP:NADP+ oxidoreductase (A-specific), EC 1.3.1.0
   H+ + 9-methyl-trans-dec-2-enoyl-ACP + NADPH -> 9-methyl-decanoyl-ACP + NADP  (cytosol_0)
   Genes: acIII-FNE-F8_CDS_3692

244. 9-methyl-decanoyl-ACP:malonyl-[acyl-carrier-protein] C-acyltransferase (decarboxylating), EC 2.3.1.0
   9-methyl-decanoyl-ACP + H+ + Malonyl-acyl-carrierprotein- -> ACP + CO2 + 11-methyl-3-oxo-dodecanoyl-ACP  (cytosol_0)
   Genes: (acIII-FNE-F8_CDS_4484 or acIII-FNE-F8_CDS_3895) and acIII-FNE-F8_CDS_3897

245. 11-methyl-3-oxo-dodecanoyl-ACP:NADP+ oxidoreductase, EC 1.1.1.0
   H+ + 11-methyl-3-oxo-dodecanoyl-ACP + NADPH <-> 11-methyl-3-hydroxy-dodecanoyl-ACP + NADP  (cytosol_0)
   Genes: acIII-FNE-F8_CDS_3241 or acIII-FNE-F8_CDS_3187 or acIII-FNE-F8_CDS_4707 or acIII-FNE-F8_CDS_3672 or acIII-FNE-F8_CDS_3464 or acIII-FNE-F8_CDS_4743 or acIII-FNE-F8_CDS_3011 or acIII-FNE-F8_CDS_3285 or acIII-FNE-F8_CDS_2656 or acIII-FNE-F8_CDS_2495 or acIII-FNE-F8_CDS_3352 or acIII-FNE-F8_CDS_3288 or acIII-FNE-F8_CDS_3192

246. Ferrocytochrome-c:oxygen oxidoreductase, EC 1.9.3.1
   4 H+ + 4 Cytochrome c2+ + O2 <-> 2 H2O + 4 Cytochrome c3+  (cytosol_0)
   Genes: acIII-FNE-F8_CDS_3697

247. O-Succinylbenzoyl-CoA 1,4-dihydroxy-2-naphthoate-lyase, EC 4.1.3.36
   Succinylbenzoyl-CoA -> 1-4-Dihydroxy-2-naphthoate + CoA  (cytosol_0)
   Genes: acIII-FNE-F8_CDS_3331

248. (S)-2-methylbutanoyl-CoA:oxygen 2,3-oxidoreductase, EC 1.3.99.2
   2 2-Methylbutyryl-CoA + O2 -> 2 H2O + 2 Tiglyl-CoA  (cytosol_0)
   Genes: acIII-FNE-F8_CDS_4721

249. rxn04132
   H2O + 5-Hydroxyisourate -> CO2 + (R)-Allantoin  (cytosol_0)
   Genes: unknown gene

250. rxn04133
   H2O + 5-Hydroxyisourate -> Allantoin + CO2  (cytosol_0)
   Genes: unknown gene

251. EX H
   H+ <-> H_b  (extracellular_0)

252. fumarate reductase, EC 1.3.99.1
   Fumarate + Menaquinol 8 <-> Succinate + Menaquinone 8  (cytosol_0)
   Genes: (acIII-FNE-F8_CDS_4547 and acIII-FNE-F8_CDS_4546) or (unknown gene and acIII-FNE-F8_CDS_4545 and unknown gene and acIII-FNE-F8_CDS_4544 and unknown genes or acIII-FNE-F8_CDS_4546

253. fumarate reductase, EC 1.3.99.1
   Fumarate + 2-Demethylmenaquinol 8 <-> Succinate + 2-Demethylmenaquinone 8  (cytosol_0)
   Genes: (acIII-FNE-F8_CDS_4547 and acIII-FNE-F8_CDS_4546) or acIII-FNE-F8_CDS_4546 or (unknown gene and acIII-FNE-F8_CDS_4545 and unknown gene and acIII-FNE-F8_CDS_4544 and unknown genes

254. NADH dehydrogenase (demethylmenaquinone-8 & 0 protons), EC 1.6.5.3
   H+ + NADH + 2-Demethylmenaquinone 8 -> NAD + 2-Demethylmenaquinol 8  (cytosol_0)
   Genes: acIII-FNE-F8_CDS_4368

255. NADH dehydrogenase (menaquinone-8 & 0 protons), EC 1.6.5.3
   H+ + NADH + Menaquinone 8 -> NAD + Menaquinol 8  (cytosol_0)
   Genes: acIII-FNE-F8_CDS_4368

256. Malate dehydrogenase (menaquinone 8 as acceptor), EC 1.1.99.16
   L-Malate + Menaquinone 8 -> Oxaloacetate + Menaquinol 8  (cytosol_0)
   Genes: acIII-FNE-F8_CDS_4589

257. L-Lactate dehydrogenase (menaquinone), EC 1.1.2.3
   L-Lactate + Menaquinone 8 -> Pyruvate + Menaquinol 8  (cytosol_0)
   Genes: acIII-FNE-F8_CDS_4729 or acIII-FNE-F8_CDS_4086

258. cysteine synthase (Thiosulfate), EC 2.5.1.47
   H2S2O3 + trdrd + O-Acetyl-L-serine -> trdox + L-Cysteine + Sulfite + Acetate  (cytosol_0)
   Genes: acIII-FNE-F8_CDS_2929

259. peptide-methionine:thioredoxin-disulfide S-oxidoreductase, EC 1.8.4.12
   trdox + H2O + Peptide-L-methionine <-> Peptide-L-methionine (R)-S-oxide + trdrd  (cytosol_0)
   Genes: acIII-FNE-F8_CDS_2624

260. hydrogen peroxide reductase (thioredoxin), EC 1.11.1.-
   trdrd + H2O2 -> trdox + 2 H2O  (cytosol_0)
   Genes: acIII-FNE-F8_CDS_2670 or acIII-FNE-F8_CDS_3075

261. L-Serine hydro-lyase (adding homocysteine), EC 4.2.1.22
   Homocysteine + L-Serine <-> H2O + Cystathionine  (cytosol_0)
   Genes: acIII-FNE-F8_CDS_3387

262. Cystathionine L-homocysteine-lyase (deaminating), EC 4.4.1.8
   H2O + Cystathionine -> Pyruvate + NH3 + Homocysteine  (cytosol_0)
   Genes: acIII-FNE-F8_CDS_4806

263. Acetyl-CoA:carbon-dioxide ligase (ADP-forming), EC 6.4.1.2
   Carboxybiotin-carboxyl-carrier protein + Acetyl-CoA -> Holo-[carboxylase] + Malonyl-CoA  (cytosol_0)
   Genes: acIII-FNE-F8_CDS_4522 and acIII-FNE-F8_CDS_4522

264. biotin-carboxyl-carrier-protein:carbon-dioxide ligase (ADP-forming), EC 6.3.4.14
   ATP + Holo-[carboxylase] + H2CO3 <-> H+ + Phosphate + Carboxybiotin-carboxyl-carrier protein + ADP  (cytosol_0)
   Genes: acIII-FNE-F8_CDS_4527 and acIII-FNE-F8_CDS_4527 and unknown genes